I48 (AGStecher/OMM12-Resource): succinate fermentation to butanoate
Organism: Bacteroides caecimuris
7 reactions and 4 genes.

reaction | equation | compartment | EC | gene rule | PMID
rxn90001_c0: Butyryl-CoA dehydrogenase (Etf complex) | 2 NADH + 2 Oxidizedferredoxin + Crotonyl-CoA -> 2 NAD + Butyryl-CoA + 2 Reducedferredoxin | cytosol | 1.3.1.109 | QQR16780_1 | -
rxn00875_c0: Butanoyl-CoA:acetate CoA-transferase | Acetate + Butyryl-CoA <-> Acetyl-CoA + Butyrate | cytosol | 2.8.3.1, 2.8.3.8 | QQR16102_1 or QQR17242_1 | -
rxn00990_c0: Acetoacetyl-CoA:acetate CoA-transferase | Acetate + Acetoacetyl-CoA <-> Acetyl-CoA + Acetoacetate | cytosol | 2.8.3.1, 2.8.3.8 | QQR16102_1 or QQR17242_1 | -
rxn07623_c0: 3-hydroxy-5-oxohexanoyl-CoA:acetate CoA-transferase | H+ + Acetyl-CoA + 3-Hydroxy-5-oxohexanoate <-> Acetate + 3-Hydroxy-5-oxohexanoyl-CoA | cytosol | 2.8.3.1, 2.8.3.8 | QQR16102_1 or QQR17242_1 | -
rxn05833_c0: Acyl-CoA:acetate CoA-transferase | Acetate + Acyl-CoA -> H+ + Acetyl-CoA + Alkanate | cytosol | 2.8.3.1, 2.8.3.8 | QQR16102_1 or QQR17242_1 | -
rxn08733_c0: Acetyl-CoA:hexanoate-CoA transferase | Acetyl-CoA + Hexanoate <-> Acetate + Hexanoyl-CoA | cytosol | 2.8.3.1, 2.8.3.8 | QQR16102_1 or QQR17242_1 | -
rxn25164_c0: RXN-8807 | Acetyl-CoA + Succinate <-> Acetate + Succinyl-CoA | cytosol | 2.8.3.18 | QQR15810_1 | -